4-chlorocatechol degradation in an organism or community that the file does not name
Subsystem of GCA_003697165.2 (dienerlab/2026_strain_course), a genome-scale metabolic model of an organism or community that the file does not name. It holds 13 reactions and 7 genes.

reaction | equation | compartment | EC | gene rule | PMID
4-Carboxymethylenebut-2-en-4-olide lactonohydrolase | H2O + 4-Carboxymethylenebut-2-en-4-olide -> H+ + Maleylacetate | cytosol | 3.1.1.45 | CP033092_2_4456 | -
3-oxoadipate:NAD+ oxidoreductase | H+ + NADH + Maleylacetate -> NAD + 3-Oxoadipate | cytosol | 1.3.1.32 | CP033092_2_1142 or CP033092_2_117 or CP033092_2_2327 or CP033092_2_2393 or CP033092_2_2416 or CP033092_2_3471 | -
3-oxoadipate:NADP+ oxidoreductase | H+ + NADPH + Maleylacetate -> NADP + 3-Oxoadipate | cytosol | 1.3.1.32 | CP033092_2_1142 or CP033092_2_117 or CP033092_2_2327 or CP033092_2_2393 or CP033092_2_2416 or CP033092_2_3471 | -
5-fluoromuconolactone lactonohydrolase | H2O + 5-Fluoromuconolactone <-> 2 H+ + Maleylacetate + F- | cytosol | 3.1.1.45 | CP033092_2_4456 | -
4-fluoromuconolactone lactonohydrolase | H2O + 4-Fluoromuconolactone <-> 2 H+ + Maleylacetate + F- | cytosol | 3.1.1.45 | CP033092_2_4456 | -
Protoanemonin lactonohydrolase | H2O + Protoanemonin -> H+ + cis-Acetylacrylate | cytosol | 3.1.1.45 | CP033092_2_4456 | -
rxn03801 | H2O + cis-2-Chlorodienelactone -> H+ + 2-Chloromaleylacetate | cytosol | 3.1.1.45 | CP033092_2_4456 | -
4-carboxymethylenebut-2-en-4-olide lactonohydrolase | H2O + 2,5-Dichloro-carboxymethylenebut-2-en-4-olide -> H+ + 2,5-Dichloro-4-oxohex-2-enedioate | cytosol | 3.1.1.45 | CP033092_2_4456 | -
4-carboxymethylenebut-2-en-4-olide lactonohydrolase | H2O + trans-4-Carboxymethylenebut-2-en-4-olide -> H+ + Maleylacetate | cytosol | 3.1.1.45 | CP033092_2_4456 | -
2,3,5-trichlorodienelactone lactonohydrolase | H2O + 2,3,5-Trichlorodienelactone -> H+ + 2,3,5-Trichloromaleylacetate | cytosol | 3.1.1.45 | CP033092_2_4456 | -
dienelactone hydrolase | H2O + 3-Chloro-2-methyldienelactone -> H+ + 3-Chloro-2-methylmaleylacetate | cytosol | 3.1.1.45 | CP033092_2_4456 | -
dienelactone hydrolase | H2O + 2-Chloro-5-methyl-cis-dienelactone -> H+ + 2-Chloro-5-methylmaleylacetate | cytosol | 3.1.1.45 | CP033092_2_4456 | -
maleylacetate reductase | H+ + NADH + 5-Methylmaleylacetate -> NAD + 2-Methyl-3-oxoadipate | cytosol | 1.3.1.32 | CP033092_2_1142 or CP033092_2_117 or CP033092_2_2327 or CP033092_2_2393 or CP033092_2_2416 or CP033092_2_3471 | -